Lactobacillus crispatus strain UMNLC11 (Tjmoutinho/Lactobacillus): Naphthalene degradation
Organism: Lactobacillus crispatus
7 reactions and 2 genes.
The model file names no subsystems; reactions are grouped by the subsystem or pathway that their identifiers have in BiGG, VMH, KEGG or MetaCyc, so a group may be only a fragment of its pathway.

1. rxn04723, EC 1.2.1.-
   H2O + NAD + 3-Methylsalicylaldehyde ⇌ NADH + 2 H+ + 3-Methylsalicylate  (cytosol)
   Genes: 47770__SBML_DOTLSBML_DOT__peg_._1743

2. (2-naphthyl)methanol:NAD+ oxidoreductase, EC 1.1.1.1
   NAD + (2-Naphthyl)methanol ⇌ NADH + H+ + 2-Naphthaldehyde  (cytosol)
   Genes: 47770__SBML_DOTLSBML_DOT__peg_._1780

3. rxn04737, EC 1.2.1.-
   H2O + NAD + 2-Naphthaldehyde ⇌ NADH + 2 H+ + 2-Naphthoic acid  (cytosol)
   Genes: 47770__SBML_DOTLSBML_DOT__peg_._1743

4. salicylaldehyde:NAD+ oxidoreductase, EC 1.2.1.-, 1.2.1.65
   H2O + NAD + Salicylaldehyde ⇌ NADH + 2 H+ + SALC  (cytosol)
   Genes: 47770__SBML_DOTLSBML_DOT__peg_._1743

5. 1-hydroxymethylnaphthalene:NAD+ oxidoreductase, EC 1.1.1.1
   NAD + 1-Naphthalenemethanol ⇌ NADH + H+ + 1-Naphthaldehyde  (cytosol)
   Genes: 47770__SBML_DOTLSBML_DOT__peg_._1780

6. rxn04727, EC 1.2.1.-
   H2O + NAD + 1-Naphthaldehyde ⇌ NADH + 2 H+ + 1-Naphthoic acid  (cytosol)
   Genes: 47770__SBML_DOTLSBML_DOT__peg_._1743

7. rxn04744, EC 1.2.1.-
   H2O + NAD + 4-Hydroxymethylsalicylaldehyde ⇌ NADH + 2 H+ + 4-Hydroxymethylsalicylate  (cytosol)
   Genes: 47770__SBML_DOTLSBML_DOT__peg_._1743